Pathway: Peptidoglycan biosynthesis - Dechloromonas sp. TW-R-39-2
KEGG pathway dech00550
Organism: Dechloromonas sp. TW-R-39-2 (Prokaryotes > Bacteria > Betaproteobacteria > Dechloromonas)
Projected from a reference pathway through KEGG orthologs, so not all of it need apply to this organism.
Class: Metabolism > Glycan biosynthesis and metabolism

Reactions:
* UDP-N-acetyl-alpha-D-glucosamine => UDP-N-acetyl-3-(1-carboxyvinyl)-D-glucosamine. Phosphoenolpyruvate + UDP-N-acetyl-alpha-D-glucosamine <=> UDP-N-acetyl-3-(1-carboxyvinyl)-D-glucosamine + Orthophosphate (R00660, EC 2.5.1.7). Catalysed by UDP-N-acetylglucosamine 1-carboxyvinyltransferase: murA (GBK02_15000).
* UDP-N-acetyl-3-(1-carboxyvinyl)-D-glucosamine => UDP-N-acetylmuramate. UDP-N-acetylmuramate + NAD+ <=> UDP-N-acetyl-3-(1-carboxyvinyl)-D-glucosamine + NADH + H+ (R03191, EC 1.3.1.98). Catalysed by UDP-N-acetylmuramate dehydrogenase: murB (GBK02_02015).
* UDP-N-acetylmuramate => UDP-N-acetylmuramoyl-L-alanine. ATP + UDP-N-acetylmuramate + L-Alanine <=> ADP + Orthophosphate + UDP-N-acetylmuramoyl-L-alanine (R03193, EC 6.3.2.8). Catalysed by UDP-N-acetylmuramate--alanine ligase: GBK02_15480.
* UDP-N-acetylmuramoyl-L-alanine => UDP-N-acetylmuramoyl-L-alanyl-D-glutamate. ATP + UDP-N-acetylmuramoyl-L-alanine + D-Glutamate <=> ADP + Orthophosphate + UDP-N-acetylmuramoyl-L-alanyl-D-glutamate (R02783, EC 6.3.2.9). Catalysed by UDP-N-acetylmuramoylalanine--D-glutamate ligase: murD (GBK02_15495).
* UDP-N-acetylmuramoyl-L-alanyl-gamma-D-glutamyl-L-lysine + D-Alanyl-D-alanine => UDPMurNAc(oyl-L-Ala-D-gamma-Glu-L-Lys-D-Ala-D-Ala). ATP + UDP-N-acetylmuramoyl-L-alanyl-gamma-D-glutamyl-L-lysine + D-Alanyl-D-alanine <=> ADP + Orthophosphate + UDPMurNAc(oyl-L-Ala-D-gamma-Glu-L-Lys-D-Ala-D-Ala) (R04573, EC 6.3.2.10). Catalysed by UDP-N-acetylmuramoyl-tripeptide--D-alanyl-D-alanine ligase: murF (GBK02_15505).
* UDPMurNAc(oyl-L-Ala-D-gamma-Glu-L-Lys-D-Ala-D-Ala) + di-trans,poly-cis-Undecaprenyl phosphate => MurAc(oyl-L-Ala-D-gamma-Glu-L-Lys-D-Ala-D-Ala)-diphospho-undecaprenol. UDPMurNAc(oyl-L-Ala-D-gamma-Glu-L-Lys-D-Ala-D-Ala) + di-trans,poly-cis-Undecaprenyl phosphate <=> UMP + MurAc(oyl-L-Ala-D-gamma-Glu-L-Lys-D-Ala-D-Ala)-diphospho-undecaprenol (R05629, EC 2.7.8.13). Catalysed by phospho-N-acetylmuramoyl-pentapeptide-transferase: GBK02_15500.
* MurAc(oyl-L-Ala-D-gamma-Glu-L-Lys-D-Ala-D-Ala)-diphospho-undecaprenol => Undecaprenyl-diphospho-N-acetylmuramoyl-(N-acetylglucosamine)-L-alanyl-gamma-D-glutamyl-L-lysyl-D-alanyl-D-alanine. MurAc(oyl-L-Ala-D-gamma-Glu-L-Lys-D-Ala-D-Ala)-diphospho-undecaprenol + UDP-N-acetyl-alpha-D-glucosamine <=> Undecaprenyl-diphospho-N-acetylmuramoyl-(N-acetylglucosamine)-L-alanyl-gamma-D-glutamyl-L-lysyl-D-alanyl-D-alanine + UDP (R05662, EC 2.4.1.227). Catalysed by UDP-N-acetylglucosamine--N-acetylmuramyl-(pentapeptide) pyrophosphoryl-undecaprenol N-acetylglucosamine transferase: murG (GBK02_15485).
* UDP-N-acetylmuramoyl-L-alanyl-D-glutamate => UDP-N-acetylmuramoyl-L-alanyl-gamma-D-glutamyl-meso-2,6-diaminopimelate. ATP + UDP-N-acetylmuramoyl-L-alanyl-D-glutamate + meso-2,6-Diaminoheptanedioate <=> ADP + Orthophosphate + UDP-N-acetylmuramoyl-L-alanyl-gamma-D-glutamyl-meso-2,6-diaminopimelate (R02788, EC 6.3.2.13). Catalysed by UDP-N-acetylmuramoyl-L-alanyl-D-glutamate--2,6-diaminopimelate ligase: GBK02_15510.
* UDP-N-acetylmuramoyl-L-alanyl-gamma-D-glutamyl-meso-2,6-diaminopimelate + D-Alanyl-D-alanine => UDP-N-acetylmuramoyl-L-alanyl-D-glutamyl-6-carboxy-L-lysyl-D-alanyl-D-alanine. ATP + UDP-N-acetylmuramoyl-L-alanyl-gamma-D-glutamyl-meso-2,6-diaminopimelate + D-Alanyl-D-alanine <=> ADP + Orthophosphate + UDP-N-acetylmuramoyl-L-alanyl-D-glutamyl-6-carboxy-L-lysyl-D-alanyl-D-alanine (R04617, EC 6.3.2.10). Catalysed by UDP-N-acetylmuramoyl-tripeptide--D-alanyl-D-alanine ligase: murF.
* UDP-N-acetylmuramoyl-L-alanyl-D-glutamyl-6-carboxy-L-lysyl-D-alanyl-D-alanine + di-trans,poly-cis-Undecaprenyl phosphate => Undecaprenyl-diphospho-N-acetylmuramoyl-L-alanyl-D-glutamyl-meso-2,6-diaminopimeloyl-D-alanyl-D-alanine. UDP-N-acetylmuramoyl-L-alanyl-D-glutamyl-6-carboxy-L-lysyl-D-alanyl-D-alanine + di-trans,poly-cis-Undecaprenyl phosphate <=> UMP + Undecaprenyl-diphospho-N-acetylmuramoyl-L-alanyl-D-glutamyl-meso-2,6-diaminopimeloyl-D-alanyl-D-alanine (R05630, EC 2.7.8.13). Catalysed by phospho-N-acetylmuramoyl-pentapeptide-transferase: GBK02_15500.
* Undecaprenyl-diphospho-N-acetylmuramoyl-L-alanyl-D-glutamyl-meso-2,6-diaminopimeloyl-D-alanyl-D-alanine => Undecaprenyl-diphospho-N-acetylmuramoyl-(N-acetylglucosamine)-L-alanyl-D-glutamyl-meso-2,6-diaminopimeloyl-D-alanyl-D-alanine. Undecaprenyl-diphospho-N-acetylmuramoyl-L-alanyl-D-glutamyl-meso-2,6-diaminopimeloyl-D-alanyl-D-alanine + UDP-N-acetyl-alpha-D-glucosamine <=> Undecaprenyl-diphospho-N-acetylmuramoyl-(N-acetylglucosamine)-L-alanyl-D-glutamyl-meso-2,6-diaminopimeloyl-D-alanyl-D-alanine + UDP (R05032, EC 2.4.1.227). Catalysed by UDP-N-acetylglucosamine--N-acetylmuramyl-(pentapeptide) pyrophosphoryl-undecaprenol N-acetylglucosamine transferase: murG.
* UDP-N-acetyl-3-(1-carboxyvinyl)-D-glucosamine => UDP-N-acetylmuramate. UDP-N-acetylmuramate + NADP+ <=> UDP-N-acetyl-3-(1-carboxyvinyl)-D-glucosamine + NADPH + H+ (R03192, EC 1.3.1.98). Catalysed by UDP-N-acetylmuramate dehydrogenase: murB.
* D-Alanine <=> D-Alanyl-D-alanine. ATP + 2 D-Alanine <=> ADP + Orthophosphate + D-Alanyl-D-alanine (R01150, EC 6.3.2.4). Catalysed by D-alanine-D-alanine ligase: GBK02_15475.
* trans,trans-Farnesyl diphosphate => di-trans,poly-cis-Undecaprenyl diphosphate. trans,trans-Farnesyl diphosphate + 8 Isopentenyl diphosphate <=> di-trans,poly-cis-Undecaprenyl diphosphate + 8 Diphosphate (R06447, EC 2.5.1.31). Catalysed by undecaprenyl diphosphate synthase: uppS (GBK02_09580).
* di-trans,poly-cis-Undecaprenyl diphosphate => di-trans,poly-cis-Undecaprenyl phosphate. di-trans,poly-cis-Undecaprenyl diphosphate + H2O <=> di-trans,poly-cis-Undecaprenyl phosphate + Orthophosphate (R05627, EC 3.6.1.27). Catalysed by undecaprenyl-diphosphatase: GBK02_00595.

Other genes on the map:
* mtgA (GBK02_00570): monofunctional biosynthetic peptidoglycan transglycosylase [K03814; EC 2.4.99.28]
* GBK02_03260: PBP1A family penicillin-binding protein [K05366; EC 2.4.99.28, 3.4.16.4]
* pbpC (GBK02_07460): penicillin-binding protein 1C [K05367; EC 2.4.99.28]
* ftsW (GBK02_15490): putative lipid II flippase FtsW [K03588; EC 2.4.99.28]
* rodA (GBK02_02285): rod shape-determining protein RodA [K05837; EC 2.4.99.28]
* mrdA (GBK02_02290): penicillin-binding protein 2 [K05515; EC 3.4.16.4]
* GBK02_15515: penicillin-binding protein 2 [K03587; EC 3.4.16.4]
* GBK02_03650: D-alanyl-D-alanine carboxypeptidase [K07258; EC 3.4.16.4]
* dacB (GBK02_04090): D-alanyl-D-alanine carboxypeptidase/D-alanyl-D-alanine-endopeptidase [K07259; EC 3.4.16.4, 3.4.21.-]
